One subsystem of AGORA2 Clostridioides difficile M120, a genome-scale metabolic model of Clostridioides difficile M120, version 2.01: 18 reactions and 7 genes.

1. Hydrolysis of L-alanyl-L-aspartate, EC 3.4.11.23
   L-alanyl-L-aspartate + H2O <-> L-alanine + L-aspartate  (cytosol)
   Genes: (CDIFFM120_RS08780 or CDIFFM120_RS00935) or CDIFFM120_RS07225 or (CDIFFM120_RS12695 or CDIFFM120_RS13440 or CDIFFM120_RS14070) or CDIFFM120_RS04515

2. Hydrolysis of L-alanyl-L-glutamine, EC 3.4.11.23
   L-alanyl-L-glutamine + H2O <-> L-alanine + L-glutamine  (cytosol)
   Genes: (CDIFFM120_RS00935 or CDIFFM120_RS08780) or CDIFFM120_RS07225 or (CDIFFM120_RS14070 or CDIFFM120_RS13440 or CDIFFM120_RS12695) or CDIFFM120_RS04515

3. Hydrolysis of L-alanyl-L-glutamate, EC 3.4.11.23
   L-alanyl-L-glutamate + H2O <-> L-alanine + L-glutamate  (cytosol)
   Genes: (CDIFFM120_RS08780 or CDIFFM120_RS00935) or CDIFFM120_RS07225 or (CDIFFM120_RS12695 or CDIFFM120_RS13440 or CDIFFM120_RS14070) or CDIFFM120_RS04515

4. Hydrolysis of L-alanylglycine, EC 3.4.11.23
   L-alanylglycine + H2O <-> L-alanine + Glycine  (cytosol)
   Genes: (CDIFFM120_RS00935 or CDIFFM120_RS08780) or CDIFFM120_RS07225 or (CDIFFM120_RS14070 or CDIFFM120_RS13440 or CDIFFM120_RS12695) or CDIFFM120_RS04515

5. Hydrolysis of L-alanyl-L-histidine, EC 3.4.11.23
   L-alanyl-L-histidine + H2O <-> L-alanine + L-histidine  (cytosol)
   Genes: (CDIFFM120_RS00935 or CDIFFM120_RS08780) or CDIFFM120_RS07225 or (CDIFFM120_RS12695 or CDIFFM120_RS13440 or CDIFFM120_RS14070) or CDIFFM120_RS04515

6. Hydrolysis of L-alanyl-L-leucine, EC 3.4.11.23
   L-alanyl-L-leucine + H2O <-> L-alanine + L-leucine  (cytosol)
   Genes: (CDIFFM120_RS00935 or CDIFFM120_RS08780) or CDIFFM120_RS07225 or (CDIFFM120_RS14070 or CDIFFM120_RS13440 or CDIFFM120_RS12695) or CDIFFM120_RS04515

7. Hydrolysis of L-alanyl-L-threonine, EC 3.4.11.23
   L-alanyl-L-threonine + H2O <-> L-alanine + L-threonine  (cytosol)
   Genes: (CDIFFM120_RS08780 or CDIFFM120_RS00935) or CDIFFM120_RS07225 or (CDIFFM120_RS13440 or CDIFFM120_RS12695 or CDIFFM120_RS14070) or CDIFFM120_RS04515

8. Hydrolysis of L-methionyl-L-alanine, EC 3.4.11.23
   H2O + L-methionyl-L-alanine <-> L-alanine + L-methionine  (cytosol)
   Genes: (CDIFFM120_RS08780 or CDIFFM120_RS00935) or CDIFFM120_RS07225 or (CDIFFM120_RS14070 or CDIFFM120_RS12695 or CDIFFM120_RS13440) or CDIFFM120_RS04515

9. Hydrolysis of Glycyl-L-methionine, EC 3.4.11.23
   Glycyl-L-methionine + H2O <-> Glycine + L-methionine  (cytosol)
   Genes: (CDIFFM120_RS08780 or CDIFFM120_RS00935) or CDIFFM120_RS07225 or (CDIFFM120_RS14070 or CDIFFM120_RS12695 or CDIFFM120_RS13440) or CDIFFM120_RS04515

10. Hydrolysis of Glycyl-L-asparagine, EC 3.4.11.23
   Glycyl-L-asparagine + H2O <-> L-asparagine + Glycine  (cytosol)
   Genes: (CDIFFM120_RS00935 or CDIFFM120_RS08780) or CDIFFM120_RS07225 or (CDIFFM120_RS12695 or CDIFFM120_RS13440 or CDIFFM120_RS14070) or CDIFFM120_RS04515

11. Hydrolysis of Glycyl-L-aspartate, EC 3.4.11.23
   Glycyl-L-aspartate + H2O <-> L-aspartate + Glycine  (cytosol)
   Genes: (CDIFFM120_RS08780 or CDIFFM120_RS00935) or CDIFFM120_RS07225 or (CDIFFM120_RS12695 or CDIFFM120_RS13440 or CDIFFM120_RS14070) or CDIFFM120_RS04515

12. Hydrolysis of Glycyl-L-glutamine, EC 3.4.11.23
   Glycyl-L-glutamine + H2O <-> L-glutamine + Glycine  (cytosol)
   Genes: (CDIFFM120_RS08780 or CDIFFM120_RS00935) or CDIFFM120_RS07225 or (CDIFFM120_RS14070 or CDIFFM120_RS13440 or CDIFFM120_RS12695) or CDIFFM120_RS04515

13. Hydrolysis of Glycyl-L-glutamate, EC 3.4.11.23
   Glycyl-L-glutamate + H2O <-> L-glutamate + Glycine  (cytosol)
   Genes: (CDIFFM120_RS00935 or CDIFFM120_RS08780) or CDIFFM120_RS07225 or (CDIFFM120_RS12695 or CDIFFM120_RS13440 or CDIFFM120_RS14070) or CDIFFM120_RS04515

14. Hydrolysis of Glycylleucine, EC 3.4.11.2
   Glycylleucine + H2O <-> Glycine + L-leucine  (cytosol)
   Genes: (CDIFFM120_RS08780 or CDIFFM120_RS00935) or CDIFFM120_RS07225 or (CDIFFM120_RS14070 or CDIFFM120_RS12695 or CDIFFM120_RS13440) or CDIFFM120_RS04515

15. Hydrolysis of Glycylphenylalanine, EC 3.4.11.2
   Glycylphenylalanine + H2O <-> Glycine + L-phenylalanine  (cytosol)
   Genes: (CDIFFM120_RS00935 or CDIFFM120_RS08780) or CDIFFM120_RS07225 or (CDIFFM120_RS13440 or CDIFFM120_RS12695 or CDIFFM120_RS14070) or CDIFFM120_RS04515

16. Hydrolysis of Prolylglycine, EC 3.4.13.18
   Glycylproline + H2O <-> Glycine + L-proline  (cytosol)
   Genes: (CDIFFM120_RS08780 or CDIFFM120_RS00935) or CDIFFM120_RS07225 or (CDIFFM120_RS12695 or CDIFFM120_RS13440 or CDIFFM120_RS14070) or CDIFFM120_RS04515

17. Hydrolysis of Glycyl-L-tyrosine, EC 3.4.11.23
   Glycyl-L-tyrosine + H2O <-> Glycine + L-tyrosine  (cytosol)
   Genes: (CDIFFM120_RS08780 or CDIFFM120_RS00935) or CDIFFM120_RS07225 or (CDIFFM120_RS14070 or CDIFFM120_RS12695 or CDIFFM120_RS13440) or CDIFFM120_RS04515

18. Gly-Cys aminopeptidase
   Gly-Cys + H2O -> L-cysteine + Glycine  (cytosol)
   Genes: (CDIFFM120_RS00935 or CDIFFM120_RS08780) or CDIFFM120_RS07225 or (CDIFFM120_RS14070 or CDIFFM120_RS13440 or CDIFFM120_RS12695) or CDIFFM120_RS04515

Genes: CDIFFM120_RS08780, CDIFFM120_RS00935, CDIFFM120_RS07225, CDIFFM120_RS12695, CDIFFM120_RS13440, CDIFFM120_RS14070, CDIFFM120_RS04515

Subsystem: Peptide metabolism